A KEGG organism pathway
Organism: Bacillus thuringiensis serovar kurstaki YBT-1520 (Prokaryotes > Bacteria > Bacilli > Bacillus)
Derived from the reference map by orthology, which does not show that the pathway is active here.
Only part of this genome's gene assignments is listed here.

Reaction sequence 1 (genes listed for only part of it)
(1) L-Glutamate => N-Acetyl-L-glutamate. Acetyl-CoA + L-Glutamate <=> CoA + N-Acetyl-L-glutamate (R00259, EC 2.3.1.1). Catalysed by glutamate N-acetyltransferase / amino-acid N-acetyltransferase: argJ (YBT1520_21975).
(2) N-Acetyl-L-glutamate => N-Acetyl-L-glutamate 5-phosphate. ATP + N-Acetyl-L-glutamate <=> ADP + N-Acetyl-L-glutamate 5-phosphate (R02649, EC 2.7.2.8). Catalysed by acetylglutamate kinase: YBT1520_21970.
(3) N-Acetyl-L-glutamate 5-phosphate => N-Acetyl-L-glutamate 5-semialdehyde. N-Acetyl-L-glutamate 5-semialdehyde + Orthophosphate + NADP+ <=> N-Acetyl-L-glutamate 5-phosphate + NADPH + H+ (R03443, EC 1.2.1.38). Catalysed by N-acetyl-gamma-glutamyl-phosphate reductase: argC (YBT1520_21980).
(4) N-Acetyl-L-glutamate 5-semialdehyde => N-Acetylornithine. Reaction R02283.
(5) N-Acetylornithine <=> L-Ornithine. N-Acetylornithine + L-Glutamate <=> L-Ornithine + N-Acetyl-L-glutamate (R02282, EC 2.3.1.35). Catalysed by glutamate N-acetyltransferase / amino-acid N-acetyltransferase: argJ.

Reaction sequence 2
(1) Carbamoyl phosphate + L-Ornithine => L-Citrulline. Carbamoyl phosphate + L-Ornithine <=> Orthophosphate + L-Citrulline (R01398, EC 2.1.3.3). Catalysed by ornithine carbamoyltransferase: YBT1520_29774.
(2) L-Citrulline + L-Aspartate => N-(L-Arginino)succinate. ATP + L-Citrulline + L-Aspartate <=> AMP + Diphosphate + N-(L-Arginino)succinate (R01954, EC 6.3.4.5). Catalysed by argininosuccinate synthase: YBT1520_24445.
(3) N-(L-Arginino)succinate => L-Arginine + Fumarate. N-(L-Arginino)succinate <=> Fumarate + L-Arginine (R01086, EC 4.3.2.1). Catalysed by argininosuccinate lyase: YBT1520_18855, YBT1520_24440.

Reaction sequence 3 (genes listed for only part of it)
(1) Ammonia => L-Glutamine. ATP + L-Glutamate + Ammonia <=> ADP + Orthophosphate + L-Glutamine (R00253, EC 6.3.1.2). Catalysed by glutamine synthetase: YBT1520_19705.
(2) L-Glutamine => Carbamoyl phosphate. 2 ATP + L-Glutamine + HCO3- + H2O <=> 2 ADP + Orthophosphate + L-Glutamate + Carbamoyl phosphate (R00575, EC 6.3.5.5). Catalysed by carbamoyl-phosphate synthase large subunit: carB (YBT1520_20640); carbamoyl-phosphate synthase small subunit: YBT1520_20645.
(3) Carbamoyl phosphate => L-Citrulline. Reaction R01398 (YBT1520_29774), as in step 1 of reaction sequence 2.
(4) L-Citrulline => N-(L-Arginino)succinate. Reaction R01954 (YBT1520_24445), as in step 2 of reaction sequence 2.
(5) N-(L-Arginino)succinate => L-Arginine. Reaction R01086 (YBT1520_18855, YBT1520_24440), as in step 3 of reaction sequence 2.
(6) L-Arginine => CO2 + Ammonia. Reaction R13308.

Further reactions
* L-Arginine => L-Ornithine + Urea. L-Arginine + H2O <=> L-Ornithine + Urea (R00551, EC 3.5.3.1). Catalysed by arginase: YBT1520_00750.
* L-Glutamate <=> Ammonia. L-Glutamate + NAD+ + H2O <=> 2-Oxoglutarate + Ammonia + NADH + H+ (R00243, EC 1.4.1.2). Catalysed by glutamate dehydrogenase: YBT1520_08555.
* L-Arginine <=> L-Citrulline. L-Arginine + H2O <=> L-Citrulline + Ammonia (R00552, EC 3.5.3.6). Catalysed by arginine deiminase: YBT1520_02420.
* L-Glutamine => Ammonia. L-Glutamine + H2O <=> L-Glutamate + Ammonia (R00256, EC 3.5.1.2, 6.3.5.5). Catalysed by glutaminase: YBT1520_02800; carbamoyl-phosphate synthase large subunit: carB; carbamoyl-phosphate synthase small subunit: YBT1520_20645; phosphoribosylformylglycinamidine synthase subunit PurQ / glutaminase: YBT1520_02005.
* Urea => Ammonia + HCO3-. Urea + 2 H2O <=> HCO3- + 2 Ammonia (R13420, EC 3.5.1.5). Catalysed by urease subunit alpha: ureC (YBT1520_19355); urease subunit beta: ureB (YBT1520_19360); urease subunit gamma: YBT1520_19365.
* 2-Oxoglutarate => L-Glutamate. L-Aspartate + 2-Oxoglutarate <=> Oxaloacetate + L-Glutamate (R00355, EC 2.6.1.1). Catalysed by aspartate aminotransferase: YBT1520_08855.

The pathway described above: Arginine biosynthesis - Bacillus thuringiensis serovar kurstaki YBT-1520
KEGG pathway bthr00220
Class: Metabolism > Amino acid metabolism

Modules complete in this genome
* Ornithine biosynthesis, glutamate => ornithine (M00028)
* Arginine biosynthesis, ornithine => arginine (M00844)
